ecModel_batch (SysBioChalmers/EnzymeConstrained_humanModels): Beta oxidation of unsaturated fatty acids (n-9) (peroxisomal)
Organism: Homo sapiens
55 reactions and 9 genes.

- hexacosenoyl-CoA + O2 → pmet_HMR_3326 in the peroxisome. (arm), encoded by ACOX3 or ACOX1.
- 12.8601 prot_O15254 [extracellular] + pmet_HMR_3326 [peroxisome] → H2O2 [peroxisome] + trans,cis-2,17-hexacosadienoyl-CoA [peroxisome]. (No1), encoded by ACOX3.
- H2O [peroxisome] + trans,cis-2,17-hexacosadienoyl-CoA [peroxisome] + 1.5288e-07 prot_P40939 [extracellular] + 1.5288e-07 prot_Q08426 [extracellular] + 1.5288e-07 prot_O75521 [extracellular] + 1.5288e-07 prot_P42126 [extracellular] → 3(S)-hydroxy-hexacosenoyl-CoA [peroxisome]. (No1), encoded by HADHA and EHHADH and ECI1 and ECI2.
- 3(S)-hydroxy-hexacosenoyl-CoA [peroxisome] + NAD+ [peroxisome] + 1.5288e-07 prot_Q08426 [extracellular] + 1.5288e-07 prot_P09110 [extracellular] + 1.5288e-07 prot_P51659 [extracellular] → 3-oxo-hexacosenoyl-CoA [peroxisome] + H+ [peroxisome] + NADH [peroxisome]. (No1), encoded by ACAA1 and EHHADH and HSD17B4.
- 3-oxo-hexacosenoyl-CoA [peroxisome] + CoA [peroxisome] + 1.8769e-05 prot_P09110 [extracellular] + 1.8769e-05 prot_Q9ULV0 [extracellular] → (15Z)-tetracosenoyl-CoA [peroxisome] + acetyl-CoA [peroxisome]. (No1), encoded by ACAA1 and MYO5B.
- (15Z)-tetracosenoyl-CoA + O2 → pmet_HMR_3330 in the peroxisome. (arm), encoded by ACOX3 or ACOX1.
- 12.8601 prot_O15254 [extracellular] + pmet_HMR_3330 [peroxisome] → H2O2 [peroxisome] + trans,cis-2,15-tetracosadienoyl-CoA [peroxisome]. (No1), encoded by ACOX3.
- H2O [peroxisome] + trans,cis-2,15-tetracosadienoyl-CoA [peroxisome] + 1.5288e-07 prot_P40939 [extracellular] + 1.5288e-07 prot_Q08426 [extracellular] + 1.5288e-07 prot_O75521 [extracellular] + 1.5288e-07 prot_P42126 [extracellular] → 3(S)-hydroxy-cis-15-tetracosaenoyl-CoA [peroxisome]. (No1), encoded by HADHA and EHHADH and ECI1 and ECI2.
- 3(S)-hydroxy-cis-15-tetracosaenoyl-CoA [peroxisome] + NAD+ [peroxisome] + 1.5288e-07 prot_Q08426 [extracellular] + 1.5288e-07 prot_P09110 [extracellular] + 1.5288e-07 prot_P51659 [extracellular] → 3-oxo-cis-15-tetracosaenoyl-CoA [peroxisome] + H+ [peroxisome] + NADH [peroxisome]. (No1), encoded by ACAA1 and EHHADH and HSD17B4.
- 3-oxo-cis-15-tetracosaenoyl-CoA [peroxisome] + CoA [peroxisome] + 1.8769e-05 prot_P09110 [extracellular] + 1.8769e-05 prot_Q9ULV0 [extracellular] → (13Z)-docosenoyl-CoA [peroxisome] + acetyl-CoA [peroxisome]. (No1), encoded by ACAA1 and MYO5B.
- (13Z)-docosenoyl-CoA + O2 → pmet_HMR_3334 in the peroxisome. (arm), encoded by ACOX3 or ACOX1.
- 12.8601 prot_O15254 [extracellular] + pmet_HMR_3334 [peroxisome] → H2O2 [peroxisome] + trans,cis-2,13-docosadienoyl-CoA [peroxisome]. (No1), encoded by ACOX3.
- H2O [peroxisome] + trans,cis-2,13-docosadienoyl-CoA [peroxisome] + 1.5288e-07 prot_P40939 [extracellular] + 1.5288e-07 prot_Q08426 [extracellular] + 1.5288e-07 prot_O75521 [extracellular] + 1.5288e-07 prot_P42126 [extracellular] → 3(S)-hydroxy-13-cis-docosenoyl-CoA [peroxisome]. (No1), encoded by HADHA and EHHADH and ECI1 and ECI2.
- 3(S)-hydroxy-13-cis-docosenoyl-CoA [peroxisome] + NAD+ [peroxisome] + 1.5288e-07 prot_Q08426 [extracellular] + 1.5288e-07 prot_P09110 [extracellular] + 1.5288e-07 prot_P51659 [extracellular] → 3-oxo-13cis-docosenoyl-CoA [peroxisome] + H+ [peroxisome] + NADH [peroxisome]. (No1), encoded by ACAA1 and EHHADH and HSD17B4.
- 3-oxo-13cis-docosenoyl-CoA [peroxisome] + CoA [peroxisome] + 1.8769e-05 prot_P09110 [extracellular] + 1.8769e-05 prot_Q9ULV0 [extracellular] → (11Z)-eicosenoyl-CoA [peroxisome] + acetyl-CoA [peroxisome]. (No1), encoded by ACAA1 and MYO5B.
- (11Z)-eicosenoyl-CoA + O2 → pmet_HMR_3338 in the peroxisome. (arm), encoded by ACOX3 or ACOX1.
- 12.8601 prot_O15254 [extracellular] + pmet_HMR_3338 [peroxisome] → H2O2 [peroxisome] + trans,cis-2,11-eicosadienoyl-CoA [peroxisome]. (No1), encoded by ACOX3.
- H2O [peroxisome] + trans,cis-2,11-eicosadienoyl-CoA [peroxisome] + 1.5288e-07 prot_P40939 [extracellular] + 1.5288e-07 prot_Q08426 [extracellular] + 1.5288e-07 prot_O75521 [extracellular] + 1.5288e-07 prot_P42126 [extracellular] → 3(S)-hydroxy-11-cis-eicosenoyl-CoA [peroxisome]. (No1), encoded by HADHA and EHHADH and ECI1 and ECI2.
- 3(S)-hydroxy-11-cis-eicosenoyl-CoA [peroxisome] + NAD+ [peroxisome] + 1.5288e-07 prot_Q08426 [extracellular] + 1.5288e-07 prot_P09110 [extracellular] + 1.5288e-07 prot_P51659 [extracellular] → 3-oxo-11-cis-eicosenoyl-CoA [peroxisome] + H+ [peroxisome] + NADH [peroxisome]. (No1), encoded by ACAA1 and EHHADH and HSD17B4.
- 12.8601 prot_Q15067 [extracellular] + pmet_HMR_3338 [peroxisome] → H2O2 [peroxisome] + trans,cis-2,11-eicosadienoyl-CoA [peroxisome]. (No2), encoded by ACOX1.
- 12.8601 prot_Q15067 [extracellular] + pmet_HMR_3334 [peroxisome] → H2O2 [peroxisome] + trans,cis-2,13-docosadienoyl-CoA [peroxisome]. (No2), encoded by ACOX1.
- 12.8601 prot_Q15067 [extracellular] + pmet_HMR_3330 [peroxisome] → H2O2 [peroxisome] + trans,cis-2,15-tetracosadienoyl-CoA [peroxisome]. (No2), encoded by ACOX1.
- 12.8601 prot_Q15067 [extracellular] + pmet_HMR_3326 [peroxisome] → H2O2 [peroxisome] + trans,cis-2,17-hexacosadienoyl-CoA [peroxisome]. (No2), encoded by ACOX1.
- O2 + oleoyl-CoA → pmet_HMR_3342 in the peroxisome. (arm), encoded by ACOX3 or ACOX1.
- 12.8601 prot_O15254 [extracellular] + pmet_HMR_3342 [peroxisome] → H2O2 [peroxisome] + trans,cis-octadeca-2,9-dienoyl-CoA [peroxisome]. (No1), encoded by ACOX3.
- H2O [peroxisome] + trans,cis-octadeca-2,9-dienoyl-CoA [peroxisome] + 1.5288e-07 prot_P40939 [extracellular] + 1.5288e-07 prot_Q08426 [extracellular] + 1.5288e-07 prot_O75521 [extracellular] + 1.5288e-07 prot_P42126 [extracellular] → (S)-3-hydroxyoleyleoyl-CoA [peroxisome]. (No1), encoded by HADHA and EHHADH and ECI1 and ECI2.
- (S)-3-hydroxyoleyleoyl-CoA [peroxisome] + NAD+ [peroxisome] + 1.5288e-07 prot_Q08426 [extracellular] + 1.5288e-07 prot_P09110 [extracellular] + 1.5288e-07 prot_P51659 [extracellular] → 3-oxooleoyl-CoA [peroxisome] + H+ [peroxisome] + NADH [peroxisome]. (No1), encoded by ACAA1 and EHHADH and HSD17B4.
- 3-oxooleoyl-CoA [peroxisome] + CoA [peroxisome] + 1.8769e-05 prot_P09110 [extracellular] + 1.8769e-05 prot_Q9ULV0 [extracellular] → 7-hexadecenoyl-CoA [peroxisome] + acetyl-CoA [peroxisome]. (No1), encoded by ACAA1 and MYO5B.
- 7-hexadecenoyl-CoA + O2 → pmet_HMR_3346 in the peroxisome. (arm), encoded by ACOX3 or ACOX1.
- 12.8601 prot_O15254 [extracellular] + pmet_HMR_3346 [peroxisome] → H2O2 [peroxisome] + trans,cis-hexadeca-2,7-dienoyl-CoA [peroxisome]. (No1), encoded by ACOX3.
- H2O [peroxisome] + trans,cis-hexadeca-2,7-dienoyl-CoA [peroxisome] + 1.5288e-07 prot_P40939 [extracellular] + 1.5288e-07 prot_Q08426 [extracellular] + 1.5288e-07 prot_O75521 [extracellular] + 1.5288e-07 prot_P42126 [extracellular] → (S)-3-hydroxy-7-hexadecenoyl-CoA [peroxisome]. (No1), encoded by HADHA and EHHADH and ECI1 and ECI2.
- (S)-3-hydroxy-7-hexadecenoyl-CoA [peroxisome] + NAD+ [peroxisome] + 1.5288e-07 prot_Q08426 [extracellular] + 1.5288e-07 prot_P09110 [extracellular] + 1.5288e-07 prot_P51659 [extracellular] → 3-oxo-7-hexadecenoyl-CoA [peroxisome] + H+ [peroxisome] + NADH [peroxisome]. (No1), encoded by ACAA1 and EHHADH and HSD17B4.
- 3-oxo-7-hexadecenoyl-CoA [peroxisome] + CoA [peroxisome] + 1.8769e-05 prot_P09110 [extracellular] + 1.8769e-05 prot_Q9ULV0 [extracellular] → 5-tetradecenoyl-CoA [peroxisome] + acetyl-CoA [peroxisome]. (No1), encoded by ACAA1 and MYO5B.
- 5-tetradecenoyl-CoA + O2 → pmet_HMR_3350 in the peroxisome. (arm), encoded by ACOX3 or ACOX1.
- 12.8601 prot_O15254 [extracellular] + pmet_HMR_3350 [peroxisome] → H2O2 [peroxisome] + trans,cis-myristo-2,5-dienoyl-CoA [peroxisome]. (No1), encoded by ACOX3.
- H2O [peroxisome] + trans,cis-myristo-2,5-dienoyl-CoA [peroxisome] + 1.5288e-07 prot_P40939 [extracellular] + 1.5288e-07 prot_Q08426 [extracellular] + 1.5288e-07 prot_O75521 [extracellular] + 1.5288e-07 prot_P42126 [extracellular] → cis-(3S)-hydroxytetradec-5-enoyl-CoA [peroxisome]. (No1), encoded by HADHA and EHHADH and ECI1 and ECI2.
- cis-(3S)-hydroxytetradec-5-enoyl-CoA [peroxisome] + NAD+ [peroxisome] + 1.5288e-07 prot_Q08426 [extracellular] + 1.5288e-07 prot_P09110 [extracellular] + 1.5288e-07 prot_P51659 [extracellular] → 3-oxomyrist-5-enoyl-CoA [peroxisome] + H+ [peroxisome] + NADH [peroxisome]. (No1), encoded by ACAA1 and EHHADH and HSD17B4.
- 12.8601 prot_Q15067 [extracellular] + pmet_HMR_3350 [peroxisome] → H2O2 [peroxisome] + trans,cis-myristo-2,5-dienoyl-CoA [peroxisome]. (No2), encoded by ACOX1.
- 12.8601 prot_Q15067 [extracellular] + pmet_HMR_3346 [peroxisome] → H2O2 [peroxisome] + trans,cis-hexadeca-2,7-dienoyl-CoA [peroxisome]. (No2), encoded by ACOX1.
- 12.8601 prot_Q15067 [extracellular] + pmet_HMR_3342 [peroxisome] → H2O2 [peroxisome] + trans,cis-octadeca-2,9-dienoyl-CoA [peroxisome]. (No2), encoded by ACOX1.
- O2 + palmitoleoyl-CoA → pmet_HMR_3364 in the peroxisome. (arm), encoded by ACOX3 or ACOX1.
- 12.8601 prot_O15254 [extracellular] + pmet_HMR_3364 [peroxisome] → H2O2 [peroxisome] + trans,cis-hexadeca-2,9-dienoyl-CoA [peroxisome]. (No1), encoded by ACOX3.
- H2O [peroxisome] + trans,cis-hexadeca-2,9-dienoyl-CoA [peroxisome] + 1.5288e-07 prot_P40939 [extracellular] + 1.5288e-07 prot_Q08426 [extracellular] + 1.5288e-07 prot_O75521 [extracellular] + 1.5288e-07 prot_P42126 [extracellular] → (S)-3-hydroxypalmitoleoyl-CoA [peroxisome]. (No1), encoded by HADHA and EHHADH and ECI1 and ECI2.
- (S)-3-hydroxypalmitoleoyl-CoA [peroxisome] + NAD+ [peroxisome] + 1.5288e-07 prot_Q08426 [extracellular] + 1.5288e-07 prot_P09110 [extracellular] + 1.5288e-07 prot_P51659 [extracellular] → 3-oxopalmitoleoyl-CoA [peroxisome] + H+ [peroxisome] + NADH [peroxisome]. (No1), encoded by ACAA1 and EHHADH and HSD17B4.
- 3-oxopalmitoleoyl-CoA [peroxisome] + CoA [peroxisome] + 1.8769e-05 prot_P09110 [extracellular] + 1.8769e-05 prot_Q9ULV0 [extracellular] → (7Z)-tetradecenoyl-CoA [peroxisome] + acetyl-CoA [peroxisome]. (No1), encoded by ACAA1 and MYO5B.
- (7Z)-tetradecenoyl-CoA + O2 → pmet_HMR_3369 in the peroxisome. (arm), encoded by ACOX3 or ACOX1.
- 12.8601 prot_O15254 [extracellular] + pmet_HMR_3369 [peroxisome] → H2O2 [peroxisome] + trans,cis-myristo-2,7-dienoyl-CoA [peroxisome]. (No1), encoded by ACOX3.
- H2O [peroxisome] + trans,cis-myristo-2,7-dienoyl-CoA [peroxisome] + 1.5288e-07 prot_P40939 [extracellular] + 1.5288e-07 prot_Q08426 [extracellular] + 1.5288e-07 prot_O75521 [extracellular] + 1.5288e-07 prot_P42126 [extracellular] → cis-(3S)-hydroxytetradec-7-enoyl-CoA [peroxisome]. (No1), encoded by HADHA and EHHADH and ECI1 and ECI2.
- cis-(3S)-hydroxytetradec-7-enoyl-CoA [peroxisome] + NAD+ [peroxisome] + 1.5288e-07 prot_Q08426 [extracellular] + 1.5288e-07 prot_P09110 [extracellular] + 1.5288e-07 prot_P51659 [extracellular] → 3-oxomyrist-7-enoyl-CoA [peroxisome] + H+ [peroxisome] + NADH [peroxisome]. (No1), encoded by ACAA1 and EHHADH and HSD17B4.
- 12.8601 prot_Q15067 [extracellular] + pmet_HMR_3369 [peroxisome] → H2O2 [peroxisome] + trans,cis-myristo-2,7-dienoyl-CoA [peroxisome]. (No2), encoded by ACOX1.
- 12.8601 prot_Q15067 [extracellular] + pmet_HMR_3364 [peroxisome] → H2O2 [peroxisome] + trans,cis-hexadeca-2,9-dienoyl-CoA [peroxisome]. (No2), encoded by ACOX1.
- (2E)-dodecenoyl-CoA [peroxisome] + 1.5288e-07 prot_P40939 [extracellular] + 1.5288e-07 prot_Q08426 [extracellular] + 1.5288e-07 prot_O75521 [extracellular] + 1.5288e-07 prot_P42126 [extracellular] → (3Z)-dodecenoyl-CoA [peroxisome]. (No1), encoded by HADHA and EHHADH and ECI1 and ECI2.
- (3Z)-dodecenoyl-CoA [peroxisome] + 1.5288e-07 prot_P40939 [extracellular] + 1.5288e-07 prot_Q08426 [extracellular] + 1.5288e-07 prot_O75521 [extracellular] + 1.5288e-07 prot_P42126 [extracellular] → (2E)-dodecenoyl-CoA [peroxisome]. (reversible) (No1), encoded by HADHA and EHHADH and ECI1 and ECI2.
- (2E)-dodecenoyl-CoA [peroxisome] + 1.5288e-07 prot_P40939 [extracellular] + 1.5288e-07 prot_Q08426 [extracellular] + 1.5288e-07 prot_O75521 [extracellular] + 1.5288e-07 prot_P42126 [extracellular] → (5Z)-dodecenoyl-CoA [peroxisome]. (No1), encoded by HADHA and EHHADH and ECI1 and ECI2.
- (5Z)-dodecenoyl-CoA [peroxisome] + 1.5288e-07 prot_P40939 [extracellular] + 1.5288e-07 prot_Q08426 [extracellular] + 1.5288e-07 prot_O75521 [extracellular] + 1.5288e-07 prot_P42126 [extracellular] → (2E)-dodecenoyl-CoA [peroxisome]. (reversible) (No1), encoded by HADHA and EHHADH and ECI1 and ECI2.